Path2Models BMID000000140947: Thiamine metabolism
Organism: Francisella tularensis subsp. mediasiatica (strain FSC147)
5 reactions and 4 genes.
The model assigns no subsystems; reactions are grouped by the KEGG pathway of their KEGG reaction, so a group may be only a fragment of its pathway. Arrows are two-way because the pipeline did not curate directions.

1. ATP:thiamine-diphosphate phosphotransferase, EC 2.7.4.15, 2.7.6.2
   Thiamin triphosphate + ADP ⇌ ATP + Thiamine diphosphate  (intracellular)
   Genes: FTM_1329

2. ATP:thiamine diphosphotransferase, EC 2.7.6.2
   H(+) + AMP + Thiamine diphosphate ⇌ ATP + Thiamine  (intracellular)
   Genes: FTM_1329

3. Thiamin-triphosphate phosphohydrolase, EC 3.6.1.28
   Thiamin triphosphate + H2O ⇌ H(+) + Thiamine diphosphate + phosphate  (intracellular)
   Genes: FTM_1329

4. L-cysteine:[ThiI] sulfurtransferase, EC 2.8.1.7
   L-cysteine zwitterion + [Enzyme]-cysteine ⇌ L-alanine zwitterion + [Enzyme]-S-sulfanylcysteine  (intracellular)
   Genes: FTM_0717 or FTM_1266

5. 1-Deoxy-D-xylulose-5-phosphate pyruvate-lyase (carboxylating), EC 2.2.1.7
   H(+) + pyruvate + D-glyceraldehyde 3-phosphate ⇌ CO(2) + 1-deoxy-D-xylulose 5-phosphate(2-)  (intracellular)
   Genes: FTM_0932